One subsystem of EMBL GEMs Pseudopropionibacterium propionicum F0230a, a genome-scale metabolic model of Pseudopropionibacterium propionicum F0230a: 5 reactions and 1 gene.
The model file names no subsystems; reactions are grouped by the subsystem or pathway that their identifiers have in BiGG, VMH, KEGG or MetaCyc, so a group may be only a fragment of its pathway.

1. 3  nucleotidase  3  AMP, EC 3.1.3.6
   H2O + 3'-AMP -> Adenosine + Phosphate  (cytosol)
   Genes: WP_014847316.1

2. 3  nucleotidase  3  UMP, EC 3.1.3.6
   H2O + 3'-UMP -> Phosphate + Uridine  (cytosol)
   Genes: WP_014847316.1

3. 3  nucleotidase  3  cMP, EC 3.1.3.6
   H2O + 3'-cmp -> Cytidine + Phosphate  (cytosol)
   Genes: WP_014847316.1

4. 3  nucleotidase  guanosine 3  phosphate, EC 3.1.3.6
   H2O + 3'-GMP -> Guanosine + Phosphate  (cytosol)
   Genes: WP_014847316.1

5. Deoxycytidine kinase, EC 2.7.1.145, 2.7.1.213, 2.7.1.74
   ATP + Deoxycytidine -> ADP + DCMP + H+  (cytosol)

Subsystem: Nucleotides and nucleic acids